Sphingolipid metabolism in Planctomyces limnophilus (strain ATCC 43296 / DSM 3776 / IFAM 1008 / 290)
Subsystem of Path2Models BMID000000140690, a genome-scale metabolic model of Planctomyces limnophilus (strain ATCC 43296 / DSM 3776 / IFAM 1008 / 290). It holds 2 reactions and 7 genes.
The model assigns no subsystems; reactions are grouped by the KEGG pathway of their KEGG reaction, so a group may be only a fragment of its pathway. Arrows are two-way because the pipeline did not curate directions.

1. Acylneuraminyl hydrolase (MNXR15527_i), EC 3.2.1.18
   H2O + GM4 <=> H(+) + N-acetylneuraminate + D-galactosyl-N-acylsphingosine  (intracellular)
   Genes: Plim_2856 or Plim_3447
   KEGG R04018, R06147

2. Sulfatide sulfohydrolase (MNXR6417_i), EC 3.1.6.1, 3.1.6.8
   2 H(+) + D-galactosyl-N-acylsphingosine + sulfate <=> galactosylceramide sulfate + H2O  (intracellular)
   Genes: Plim_0789 or Plim_1647 or Plim_2372 or Plim_2374 or Plim_3303
   KEGG R04856, R06280